TCA cycle in Arthrobacter castelli DSM 16402
Subsystem of EMBL GEMs Arthrobacter castelli DSM 16402, a genome-scale metabolic model of Arthrobacter castelli DSM 16402. It holds 3 reactions and 5 genes.
The model file names no subsystems; reactions are grouped by the subsystem or pathway that their identifiers have in BiGG, VMH, KEGG or MetaCyc, so a group may be only a fragment of its pathway.

1. Pyruvate carboxylase (PC), EC 6.4.1.1
   ATP + Bicarbonate + Pyruvate → ADP + H+ + Oxaloacetate + Phosphate  (cytosol)
   Genes: WP_026819662.1 or WP_081416610.1

2. Pyruvate dehydrogenase (dihydrolipoamide dehydrogenase) reversible (PDHcr), EC 1.8.1.4
   NAD+ + Dihydrolipoamide → H+ + NADH + Lipoamide  (cytosol)
   Genes: WP_026819009.1 or (WP_026819352.1 and WP_026820257.1)

3. Oxoglutarate dehydrogenase (lipoamide) (AKGDa), EC 1.2.4.2
   2-Oxoglutarate + H+ + Lipoamide ⇌ CO2 + S Succinyldihydrolipoamide  (cytosol)